Histidine Metabolism in Escherichia coli str. K-12 substr. MG1655
Subsystem of Model Exported from COBRA Toolbox (MauxFear/MAFBA), a genome-scale metabolic model of Escherichia coli str. K-12 substr. MG1655. It holds 12 reactions and 9 genes.

1. ATP phosphoribosyltransferase (ATPPRT), EC 2.4.2.17
   ATP [cytosol] + 5-Phospho-alpha-D-ribose 1-diphosphate [cytosol] → 1-(5-Phosphoribosyl)-ATP [cytosol] + Diphosphate [cytosol] + 0.00538671 P [unknownCompartment4]
   Genes: hisG [b2019]

2. Phosphoribosyl-ATP pyrophosphatase (PRATPP), EC 3.6.1.31
   1-(5-Phosphoribosyl)-ATP [cytosol] + H2O [cytosol] → 1-(5-Phosphoribosyl)-AMP [cytosol] + H+ [cytosol] + Diphosphate [cytosol] + 0.000110049 P [unknownCompartment4]
   Genes: hisI [b2026]

3. Phosphoribosyl-AMP cyclohydrolase (PRAMPC), EC 3.5.4.19
   1-(5-Phosphoribosyl)-AMP [cytosol] + H2O [cytosol] → 1-(5-Phosphoribosyl)-5-[(5-phosphoribosylamino)methylideneamino]imidazole-4-carboxamide [cytosol] + 0.00296531 P [unknownCompartment4]
   Genes: hisI [b2026]

4. 1-(5-phosphoribosyl)-5-[(5-phosphoribosylamino)methylideneamino)imidazole-4-carboxamide isomerase (PRMICI_f), EC 5.3.1.16
   1-(5-Phosphoribosyl)-5-[(5-phosphoribosylamino)methylideneamino]imidazole-4-carboxamide [cytosol] → 5-[(5-phospho-1-deoxyribulos-1-ylamino)methylideneamino]-1-(5-phosphoribosyl)imidazole-4-carboxamide [cytosol] + 0.00079352 P [unknownCompartment4]
   Genes: hisA [b2024]

5. Imidazole-glycerol-3-phosphate synthase (IG3PS), EC 4.1.3.-
   L-Glutamine [cytosol] + 5-[(5-phospho-1-deoxyribulos-1-ylamino)methylideneamino]-1-(5-phosphoribosyl)imidazole-4-carboxamide [cytosol] → H+ [cytosol] + 5-Amino-1-(5-Phospho-D-ribosyl)imidazole-4-carboxamide [cytosol] + D-erythro-1-(Imidazol-4-yl)glycerol 3-phosphate [cytosol] + L-Glutamate [cytosol] + 0.000158267 P [unknownCompartment4]
   Genes: hisH [b2023] and hisF [b2025]

6. Imidazoleglycerol-phosphate dehydratase (IGPDH), EC 4.2.1.19
   D-erythro-1-(Imidazol-4-yl)glycerol 3-phosphate [cytosol] → H2O [cytosol] + 3-(Imidazol-4-yl)-2-oxopropyl phosphate [cytosol] + 1.75565e-05 P [unknownCompartment4]
   Genes: hisB [b2022]

7. Histidinol-phosphate transaminase (HSTPT), EC 2.6.1.9
   L-Glutamate [cytosol] + 3-(Imidazol-4-yl)-2-oxopropyl phosphate [cytosol] → 2-Oxoglutarate [cytosol] + L-Histidinol phosphate [cytosol] + 4.02731e-05 P [unknownCompartment4]
   Genes: hisC [b2021]

8. Histidinol-phosphatase (HISTP), EC 3.1.3.15
   L-Histidinol phosphate [cytosol] + H2O [cytosol] → Phosphate [cytosol] + L-Histidinol [cytosol] + 1.55024e-05 P [unknownCompartment4]
   Genes: hisB [b2022]

9. Histidinol dehydrogenase (HISTD), EC 1.1.1.23
   2 NAD+ [cytosol] + H2O [cytosol] + L-Histidinol [cytosol] → 3 H+ [cytosol] + L-Histidine [cytosol] + 2 NADH [cytosol] + 0.0176898 P [unknownCompartment4]
   Genes: hisD [b2020]

10. 1-(5-phosphoribosyl)-5-[(5-phosphoribosylamino)methylideneamino)imidazole-4-carboxamide isomerase (PRMICI_b), EC 5.3.1.16
   5-[(5-phospho-1-deoxyribulos-1-ylamino)methylideneamino]-1-(5-phosphoribosyl)imidazole-4-carboxamide [cytosol] → 1-(5-Phosphoribosyl)-5-[(5-phosphoribosylamino)methylideneamino]imidazole-4-carboxamide [cytosol] + 0.00079352 P [unknownCompartment4]
   Genes: hisA [b2024]

11. Phosphoribosylpyrophosphate synthetase (PRPPS_f), EC 2.7.6.1
   Alpha-D-Ribose 5-phosphate [cytosol] + ATP [cytosol] → H+ [cytosol] + 5-Phospho-alpha-D-ribose 1-diphosphate [cytosol] + AMP [cytosol] + 0.0225985 P [unknownCompartment4]
   Genes: prs [b1207]

12. Phosphoribosylpyrophosphate synthetase (PRPPS_b), EC 2.7.6.1
   H+ [cytosol] + 5-Phospho-alpha-D-ribose 1-diphosphate [cytosol] + AMP [cytosol] → Alpha-D-Ribose 5-phosphate [cytosol] + ATP [cytosol] + 0.0225985 P [unknownCompartment4]
   Genes: prs [b1207]